Burkholderia.gladioli_21_model (LanCong07/maize): Aromatic Compound degradation
Organism: Burkholderia gladioli
7 reactions and 2 genes.
The model file names no subsystems; reactions are grouped by the subsystem or pathway that their identifiers have in BiGG, VMH, KEGG or MetaCyc, so a group may be only a fragment of its pathway.

1. Benzaldehyde dehydrogenase (BZDH), EC 1.2.1.28, 1.2.1.29
   Benzaldehyde + H2O + NAD+ <-> Benzoate + 2 H+ + NADH  (cytosol)
   Genes: bin4_fa_36

2. Benzylsuccinate synthase (BZSS), EC 4.1.99.11
   Fumarate + Toluene <-> Benzylsuccinate  (cytosol)

3. Benzylsuccinate CoA-transferase (BZSCT), EC 2.8.3.15
   Benzylsuccinate + Succinyl-CoA <-> Benzylsuccinyl-CoA + Succinate  (cytosol)

4. Benzylsuccinyl-CoA dehydrogenase (BZSCD)
   Benzylsuccinyl-CoA + FAD <-> FADH2 + E-Phenylitaconyl-CoA  (cytosol)

5. Phenylitaconyl-CoA hydratase (PICH), EC 4.2.1.-
   H2O + E-Phenylitaconyl-CoA <-> (Hydroxymethylphenyl)succinyl-CoA  (cytosol)

6. 2-[hydroxy(phenyl)methyl]-succinyl-CoA dehydrogenase (HMPSCD)
   (Hydroxymethylphenyl)succinyl-CoA + NAD+ <-> H+ + NADH + O-Succinylbenzoyl-CoA  (cytosol)

7. 4-hydroxybenzaldehyde dehydrogenase (VNDH_2), EC 1.2.1.28, 1.2.1.64
   4-Hydroxybenzaldehyde + H2O + NAD+ <-> 4-Hydroxybenzoate + 2 H+ + NADH  (cytosol)
   Genes: bin4_fa_17 or bin4_fa_36

Genes: bin4_fa_36, bin4_fa_17